# Glycerolipid metabolism - Enterobacter sp. Crenshaw
KEGG pathway entc00561
Organism: Enterobacter sp. Crenshaw (Prokaryotes > Bacteria > Enterobacteria > Enterobacter)
The steps and any description are KEGG's general ones. This genome's genes are matched to them by orthology.
Only part of this genome's gene assignments is listed here.
Class: Metabolism > Lipid metabolism

Reactions:
sn-Glycerol 3-phosphate => 1-Acyl-sn-glycerol 3-phosphate. sn-Glycerol 3-phosphate + Acyl-CoA <=> 1-Acyl-sn-glycerol 3-phosphate + CoA (R00851, EC 2.3.1.15). Catalysed by glycerol-3-phosphate O-acyltransferase: plsB (NWV12_01395).
Glycerol => sn-Glycerol 3-phosphate. ATP + Glycerol <=> ADP + sn-Glycerol 3-phosphate (R00847, EC 2.7.1.30). Catalysed by glycerol kinase: glpK (NWV12_21530).
Acyl-[acyl-carrier protein] => Acyl phosphate. Acyl-[acyl-carrier protein] + Orthophosphate <=> Acyl phosphate + Acyl-carrier protein (R12240, EC 2.3.1.274). Catalysed by phosphate acyltransferase: plsX (NWV12_08085).
